Cardiolipin Biosynthesis CL(22:6(4Z,7Z,10Z,13Z,16Z,19Z)/16:1(9Z)/16:1(9Z)/22:6(4Z,7Z,10Z,13Z,16Z,19Z)) (SMP0690172)

Organism: Rattus norvegicus
Category: Metabolite Pathway / Metabolic

Description:
Cardiolipin (CL) is an important component of the inner mitochondrial membrane where it constitutes about 20% of the total lipid composition. It is essential for the optimal function of numerous enzymes that are involved in mitochondrial energy metabolism (Wikipedia). Cardiolipin biosynthesis occurs mainly in the mitochondria, but there also exists an alternative synthesis route for CDP-diacylglycerol that takes place in the endoplasmic reticulum. This second route may supplement this pathway. All membrane-localized enzymes are coloured dark green in the image. First, dihydroxyacetone phosphate (or glycerone phosphate) from glycolysis is used by the cytosolic enzyme glycerol-3-phosphate dehydrogenase [NAD(+)] to synthesize sn-glycerol 3-phosphate. Second, the mitochondrial outer membrane enzyme glycerol-3-phosphate acyltransferase esterifies an acyl-group to the sn-1 position of sn-glycerol 3-phosphate to form 1-acyl-sn-glycerol 3-phosphate (lysophosphatidic acid or LPA). Third, the enzyme 1-acyl-sn-glycerol-3-phosphate acyltransferase converts LPA into phosphatidic acid (PA or 1,2-diacyl-sn-glycerol 3-phosphate) by esterifying an acyl-group to the sn-2 position of the glycerol backbone. PA is then transferred to the inner mitochondrial membrane to continue cardiolipin synthesis. Fourth, magnesium-dependent phosphatidate cytidylyltransferase catalyzes the conversion of PA into CDP-diacylglycerol. Fifth, CDP-diacylglycerol--glycerol-3-phosphate 3-phosphatidyltransferase synthesizes phosphatidylglycerophosphate (PGP). Sixth, phosphatidylglycerophosphatase and protein-tyrosine phosphatase dephosphorylates PGP to form phosphatidylglycerol (PG). Last, cardiolipin synthase catalyzes the synthesis of cardiolipin by transferring a phosphatidyl group from a second CDP-diacylglycerol to PG. It requires a divalent metal cation cofactor.

References:
PMID 15057822, PMID 22673903, PMID 15489334, PMID 15632090